One subsystem of blankName (saracardoso/Metabolic_Models), a genome-scale metabolic model of Homo sapiens: 4034 reactions and 586 genes (part 18 of 20).

reaction | equation | compartment | EC | gene rule | PMID
MAR06355 | adenosine [extracellular] + 2 Na+ [extracellular] => adenosine [cytosol] + 2 Na+ [cytosol] | several | - | SLC28A3 | 12856181 Closed in the default model.
MAR05031 | adenosine [cytosol] <=> adenosine [mitochondria] | several | - | SLC29A1 | 12838422, 12006583, 14747464, 16595656, 17187757, 17279066, 7479738
MAR07714 | adenosine [cytosol] <=> adenosine [lysosome] | several | - | SLC29A3 | -
Adenosine Transport Cnt3 | adenosine [extracellular] + H+ [extracellular] => adenosine [cytosol] + H+ [cytosol] | several | - | SLC29A4 or SLC28A3 | - Closed in the default model.
MAR05042 | inosine [cytosol] <=> inosine [extracellular] | several | - | SLC29A1 or SLC29A2 | 12838422, 12006583, 14747464, 16595656, 17187757, 17279066, 7479738
MAR06353 | inosine [extracellular] + Na+ [extracellular] => inosine [cytosol] + Na+ [cytosol] | several | - | SLC28A2 or SLC28A3 | 12856181, 10772724 Closed in the default model.
MAR06357 | inosine [extracellular] + 2 Na+ [extracellular] => inosine [cytosol] + 2 Na+ [cytosol] | several | - | SLC28A3 | 12856181 Closed in the default model.
Inosine Transport in via Proton Symport, Reversible | H+ [extracellular] + inosine [extracellular] => H+ [cytosol] + inosine [cytosol] | several | - | SLC28A3 | - Closed in the default model.
MAR04861 | inositol [cytosol] <=> inositol [extracellular] | several | - | SLC2A13 | 10785372, 1313850, 1992775, 3085711, 7822436, 8240303
MAR08911 | inositol [extracellular] + Na+ [extracellular] => inositol [cytosol] + Na+ [cytosol] | several | - | SLC5A3 | -
MAR04860 | inositol [cytosol] => inositol [endoplasmic reticulum] | several | - | - | 10785372, 1313850, 1992775, 3085711, 7822436, 8240303
MAR08912 | inositol [extracellular] + 2 Na+ [extracellular] => inositol [cytosol] + 2 Na+ [cytosol] | several | - | SLC5A11 or SLC5A3 | - Closed in the default model.
MAR09611 | H+ [extracellular] + inositol [extracellular] => H+ [cytosol] + inositol [cytosol] | several | - | SLC2A13 | -
MAR04958 | ribose [cytosol] <=> ribose [extracellular] | several | - | - | 15234337
Ribose Transport in via Proton Symporter | H+ [extracellular] + ribose [extracellular] => H+ [cytosol] + ribose [cytosol] | several | - | - | 15234337 Closed in the default model.
MAR04983 | Na+ [extracellular] + thymidine [extracellular] => Na+ [cytosol] + thymidine [cytosol] | several | - | SLC28A1 | 12856181, 10772724 Closed in the default model.
MAR05034 | thymidine [cytosol] <=> thymidine [extracellular] | several | - | SLC29A1 or SLC29A2 | 12838422, 12006583, 14747464, 16595656, 17187757, 17279066, 7479738
MAR06356 | 2 Na+ [extracellular] + thymidine [extracellular] => 2 Na+ [cytosol] + thymidine [cytosol] | several | - | SLC28A3 | 12856181 Closed in the default model.
MAR05033 | thymidine [cytosol] <=> thymidine [mitochondria] | several | - | SLC29A1 | 12838422, 12006583, 14747464, 16595656, 17187757, 17279066, 7479738
MAR07726 | thymidine [cytosol] <=> thymidine [lysosome] | several | - | SLC29A3 | -
Thymidine Transport in via Proton Symport Reversible | H+ [extracellular] + thymidine [extracellular] => H+ [cytosol] + thymidine [cytosol] | several | - | SLC28A3 | - Closed in the default model.
MAR04989 | nicotinate [cytosol] <=> nicotinate [extracellular] | several | - | - | 17928533
Transport of Nicotinate | H+ [extracellular] + nicotinate [extracellular] => H+ [cytosol] + nicotinate [cytosol] | several | - | SLC22A13 | 18411268, 15728713 Closed in the default model.
Nicotinate Transport by Smct1 | Na+ [extracellular] + nicotinate [extracellular] => Na+ [cytosol] + nicotinate [cytosol] | several | - | SLC5A8 | - Closed in the default model.
MAR04992 | creatine [cytosol] <=> creatine [extracellular] | several | - | SLC6A8 | 11165387, 12110547, 12145274, 15918910, 3896131, 9386672
MAR08429 | creatine [extracellular] + 2 Na+ [extracellular] => creatine [cytosol] + 2 Na+ [cytosol] | several | - | SLC6A8 | - Closed in the default model.
MAR08428 | creatine [cytosol] => creatine [mitochondria] | several | - | - | - Closed in the default model.
MAR05003 | cytidine [cytosol] <=> cytidine [extracellular] | several | - | SLC29A1 or SLC29A2 | 12838422, 12006583, 14747464, 16595656, 17187757, 17279066, 7479738
MAR05038 | cytidine [extracellular] + Na+ [extracellular] => cytidine [cytosol] + Na+ [cytosol] | several | - | SLC28A1 | 12856181, 10772724 Closed in the default model.
MAR07723 | cytidine [cytosol] <=> cytidine [mitochondria] | several | - | SLC29A1 | -
MAR08447 | cytidine [cytosol] => cytidine [nucleus] | several | - | - | - Closed in the default model.
MAR07722 | cytidine [cytosol] <=> cytidine [lysosome] | several | - | SLC29A3 | -
MAR06361 | cytidine [extracellular] + 2 Na+ [extracellular] => cytidine [cytosol] + 2 Na+ [cytosol] | several | - | SLC28A3 | 12856181 Closed in the default model.
Cytidine Transport in via Proton Symport, Reversible | cytidine [extracellular] + H+ [extracellular] => cytidine [cytosol] + H+ [cytosol] | several | - | SLC28A3 | - Closed in the default model.
MAR05008 | deoxyuridine [cytosol] <=> deoxyuridine [extracellular] | several | - | SLC29A1 or SLC29A2 | 12838422, 12006583, 14747464, 16595656, 17187757, 17279066, 7479738
MAR06352 | deoxyuridine [extracellular] + Na+ [extracellular] => deoxyuridine [cytosol] + Na+ [cytosol] | several | - | SLC28A2 or SLC28A1 or SLC28A3 | 12856181, 10772724 Closed in the default model.
MAR08868 | deoxyuridine [cytosol] => deoxyuridine [nucleus] | several | - | - | - Closed in the default model.
MAR06362 | deoxyuridine [extracellular] + 2 Na+ [extracellular] => deoxyuridine [cytosol] + 2 Na+ [cytosol] | several | - | SLC28A3 | 12856181 Closed in the default model.
MAR05013 | spermine [cytosol] => spermine [extracellular] | several | - | SLC22A1 | 1526979 Closed in the default model.
Spermine Transport via Proton Antiport | H+ [cytosol] + spermine [extracellular] <=> H+ [extracellular] + spermine [cytosol] | several | - | - | 21749716
MAR05021 | ascorbate [extracellular] + Na+ [extracellular] => ascorbate [cytosol] + Na+ [cytosol] | several | - | SLC23A2 or SLC23A1 | 14977409 Closed in the default model.
MAR08618 | ascorbate [cytosol] <=> ascorbate [extracellular] | several | - | - | -
MAR06275 | ascorbate [extracellular] + 2 Na+ [extracellular] => ascorbate [cytosol] + 2 Na+ [cytosol] | several | - | SLC23A2 or SLC23A1 | 12845532 Closed in the default model.
Transport of L-Ascorbate by Svct1 Or Svct2 Transporter | ascorbate [extracellular] + ATP [cytosol] + H2O [cytosol] + 2 Na+ [extracellular] => ADP [cytosol] + ascorbate [cytosol] + H+ [cytosol] + 2 Na+ [cytosol] + Pi [cytosol] | several | - | SLC23A2 or SLC23A1 | 18094143, 11396616, 17222174 Closed in the default model.
MAR05035 | uridine [cytosol] <=> uridine [extracellular] | several | - | SLC29A1 or SLC29A2 | 12838422, 12006583, 14747464, 16595656, 17187757, 17279066, 7479738
MAR06351 | Na+ [extracellular] + uridine [extracellular] => Na+ [cytosol] + uridine [cytosol] | several | - | SLC28A2 or SLC28A1 | 12856181, 10772724 Closed in the default model.
MAR07719 | uridine [cytosol] <=> uridine [mitochondria] | several | - | SLC29A1 | -
MAR08862 | uridine [cytosol] => uridine [nucleus] | several | - | - | - Closed in the default model.
MAR07718 | uridine [cytosol] <=> uridine [lysosome] | several | - | SLC29A3 | -
MAR06358 | 2 Na+ [extracellular] + uridine [extracellular] => 2 Na+ [cytosol] + uridine [cytosol] | several | - | SLC28A3 | 12856181 Closed in the default model.
Uridine Transport in via Proton Symport Reversible | H+ [extracellular] + uridine [extracellular] => H+ [cytosol] + uridine [cytosol] | several | - | SLC28A3 | - Closed in the default model.
MAR05039 | deoxyadenosine [extracellular] + Na+ [extracellular] => deoxyadenosine [cytosol] + Na+ [cytosol] | several | - | SLC28A1 | 12856181, 10772724 Closed in the default model.
MAR06367 | deoxyadenosine [cytosol] <=> deoxyadenosine [extracellular] | several | - | SLC29A1 or SLC29A2 | 12838422, 12006583, 14747464, 16595656, 17187757, 17279066, 7479738
MAR06363 | deoxyadenosine [extracellular] + 2 Na+ [extracellular] => deoxyadenosine [cytosol] + 2 Na+ [cytosol] | several | - | SLC28A3 | 12856181 Closed in the default model.
MAR05040 | deoxycytidine [extracellular] + Na+ [extracellular] => deoxycytidine [cytosol] + Na+ [cytosol] | several | - | SLC28A1 | 12856181, 10772724 Closed in the default model.
MAR06368 | deoxycytidine [cytosol] <=> deoxycytidine [extracellular] | several | - | SLC29A1 or SLC29A2 | 12838422, 12006583, 14747464, 16595656, 17187757, 17279066, 7479738
MAR06364 | deoxycytidine [extracellular] + 2 Na+ [extracellular] => deoxycytidine [cytosol] + 2 Na+ [cytosol] | several | - | SLC28A3 | 12856181 Closed in the default model.
MAR08475 | deoxycytidine [cytosol] <=> deoxycytidine [mitochondria] | several | - | SLC29A1 or SLC29A2 | 12838422, 12006583, 14747464, 16595656, 17187757, 17279066, 7479738
MAR08476 | deoxycytidine [cytosol] <=> deoxycytidine [nucleus] | several | - | SLC29A1 or SLC29A2 | 12838422, 12006583, 14747464, 16595656, 17187757, 17279066, 7479738
MAR05041 | deoxyguanosine [extracellular] + Na+ [extracellular] => deoxyguanosine [cytosol] + Na+ [cytosol] | several | - | SLC28A2 | 12856181, 10772724
MAR06366 | deoxyguanosine [cytosol] <=> deoxyguanosine [extracellular] | several | - | SLC29A1 or SLC29A2 | 12838422, 12006583, 14747464, 16595656, 17187757, 17279066, 7479738
MAR06359 | deoxyguanosine [extracellular] + 2 Na+ [extracellular] => deoxyguanosine [cytosol] + 2 Na+ [cytosol] | several | - | SLC28A3 | 12856181 Closed in the default model.
MAR04997 | deoxyguanosine [cytosol] => deoxyguanosine [mitochondria] | several | - | SLC29A1 or SLC29A2 | 12006583, 16595656, 17187757, 3566277
MAR05444 | ATP [cytosol] + H2O [cytosol] + S-glutathionyl-2-4-dinitrobenzene [cytosol] => ADP [cytosol] + H+ [cytosol] + Pi [cytosol] + S-glutathionyl-2-4-dinitrobenzene [extracellular] | several | - | ABCC5 | -
MAR05445 | ATP [cytosol] + H2O [cytosol] + S-glutathionyl-ethacrynic acid [cytosol] => ADP [cytosol] + H+ [cytosol] + Pi [cytosol] + S-glutathionyl-ethacrynic acid [extracellular] | several | - | ABCC5 | -
MAR05987 | Fe2+ [extracellular] + H+ [extracellular] => Fe2+ [cytosol] + H+ [cytosol] | several | - | SLC11A1 or SLC11A2 or SLC40A1 | 14530970
MAR09197 | Fe2+ [cytosol] => Fe2+ [extracellular] | several | - | SLC40A1 | -
MAR05420 | Fe2+ [cytosol] => Fe2+ [mitochondria] | several | - | SLC25A37 or SLC25A28 | -
Transport of Iron (Fe2+), Mitochondrial | Fe2+ [cytosol] + H+ [inner mitochondria] => Fe2+ [mitochondria] + H+ [mitochondria] | several | - | - | 10383398, 12755454 Closed in the default model.
MAR05989 | H+ [extracellular] + zinc [extracellular] => H+ [cytosol] + zinc [cytosol] | several | - | SLC7A6 or SLC39A14 or SLC11A2 or SLC39A8 or SLC39A5 or SLC39A6 or SLC39A3 or SLC39A1 or SLC39A4 or SLC39A2 or SLC39A10 | 14530970
MAR06370 | zinc [cytosol] => zinc [extracellular] | several | - | SLC30A1 | 12748859
MAR06059 | H+ [extracellular] + thiamin [extracellular] => H+ [cytosol] + thiamin [cytosol] | several | - | SLC19A2 or SLC19A3 | 14770311 Closed in the default model.
Transport of Thiamine | ATP [cytosol] + H2O [cytosol] + thiamin [cytosol] => ADP [cytosol] + H+ [cytosol] + Pi [cytosol] + thiamin [extracellular] | several | - | - | 10964259, 8254515 Closed in the default model.
Thiamine Transprot (Passive - Red Blood Cell) | thiamin [extracellular] => thiamin [cytosol] | several | - | - | 21749716 Closed in the default model.
Thiamine Transport in via Proton Antiport | H+ [cytosol] + thiamin [extracellular] <=> H+ [extracellular] + thiamin [cytosol] | several | - | SLC19A2 or SLC19A3 | -
MAR06109 | bilirubin [extracellular] + HCO3- [cytosol] + S-glutathionyl-2-4-dinitrobenzene [cytosol] => bilirubin [cytosol] + HCO3- [extracellular] + S-glutathionyl-2-4-dinitrobenzene [extracellular] | several | - | SLCO1A2 and SLCO1B3 | 14579113, 11076396 Closed in the default model.
MAR06110 | bilirubin [extracellular] + HCO3- [cytosol] + S-glutathionyl-ethacrynic acid [cytosol] => bilirubin [cytosol] + HCO3- [extracellular] + S-glutathionyl-ethacrynic acid [extracellular] | several | - | SLCO1A2 and SLCO1B3 | 14579113, 11076396 Closed in the default model.
MAR06185 | HCO3- [cytosol] + prostaglandin D2 [extracellular] + S-glutathionyl-2-4-dinitrobenzene [cytosol] => HCO3- [extracellular] + prostaglandin D2 [cytosol] + S-glutathionyl-2-4-dinitrobenzene [extracellular] | several | - | SLCO1B1 | 14579113, 11076396 Closed in the default model.
MAR06200 | HCO3- [cytosol] + prostaglandin F2alpha [extracellular] + S-glutathionyl-2-4-dinitrobenzene [cytosol] => HCO3- [extracellular] + prostaglandin F2alpha [cytosol] + S-glutathionyl-2-4-dinitrobenzene [extracellular] | several | - | SLCO1B1 | 14579113, 11076396 Closed in the default model.
MAR06201 | HCO3- [cytosol] + prostaglandin F2alpha [extracellular] + S-glutathionyl-ethacrynic acid [cytosol] => HCO3- [extracellular] + prostaglandin F2alpha [cytosol] + S-glutathionyl-ethacrynic acid [extracellular] | several | - | SLCO1B1 | 14579113, 11076396 Closed in the default model.
MAR06354 | deoxyinosine [extracellular] + Na+ [extracellular] => deoxyinosine [cytosol] + Na+ [cytosol] | several | - | SLC28A2 or SLC28A3 | 12856181, 10772724 Closed in the default model.
MAR06369 | deoxyinosine [cytosol] => deoxyinosine [extracellular] | several | - | SLC29A1 or SLC29A2 | 12838422, 12006583, 14747464, 16595656, 17187757, 17279066, 7479738
MAR06365 | deoxyinosine [extracellular] + 2 Na+ [extracellular] => deoxyinosine [cytosol] + 2 Na+ [cytosol] | several | - | SLC28A3 | 12856181 Closed in the default model.
MAR06991 | nitrite [cytosol] => nitrite [extracellular] | several | - | - | - Closed in the default model.
Nitrite Dioxide Transport, Assumed Diffusion | H+ [extracellular] + nitrite [extracellular] <=> H+ [cytosol] + nitrite [cytosol] | several | - | - | -
MAR07629 | ATP [cytosol] + 2 Ca2+ [cytosol] + H2O [cytosol] => ADP [cytosol] + 2 Ca2+ [extracellular] + H+ [cytosol] + Pi [cytosol] | several | 3.6.3.8 | ATP2C1 or ATP2B4 or ATP2C2 or ATP2B3 or ATP2B1 or ATP2A3 or ATP2B2 or ATP2A2 or ATP2A1 | - Closed in the default model.
Na+/Ca2+-NH4+ Antiport | Ca2+ [extracellular] + 4 Na+ [cytosol] + NH4+ [extracellular] => Ca2+ [cytosol] + 4 Na+ [extracellular] + NH4+ [cytosol] | several | - | SLC24A1 or SLC24A2 | 10484410, 10662833, 11294880, 12379639, 14770312, 9478004 Closed in the default model.
MAR07630 | Ca2+ [cytosol] + 3 Na+ [extracellular] => Ca2+ [extracellular] + 3 Na+ [cytosol] | several | - | SLC8A3 or SLC8A2 or SLC8A1 | - Closed in the default model.
Calcium (Ca+2) Transport via Diffusion (Extracellular to Cytosol) | Ca2+ [extracellular] <=> Ca2+ [cytosol] | several | - | - | 21749716
MAR07631 | Ca2+ [cytosol] + K+ [cytosol] + 4 Na+ [extracellular] => Ca2+ [extracellular] + K+ [extracellular] + 4 Na+ [cytosol] | several | - | SLC24A1 or SLC24A4 or SLC24A2 or SLC24A3 or SLC24A5 | - Closed in the default model.
MAR07632 | Ca2+ [cytosol] + 4 Na+ [extracellular] + NH3 [cytosol] => Ca2+ [extracellular] + 4 Na+ [cytosol] + NH3 [extracellular] | several | - | SLC24A1 or SLC24A2 | - Closed in the default model.
Ca ATPase | ATP [cytosol] + Ca2+ [cytosol] + H2O [cytosol] => ADP [cytosol] + Ca2+ [extracellular] + H+ [extracellular] + Pi [cytosol] | several | 3.6.3.6 | ATP2B4 or ATP2B3 or ATP2B1 or ATP2B2 | 7876199, 8396145
Transport of Homocarnosine | Ca2+ [cytosol] + H+ [extracellular] + homocarnosine [cytosol] => Ca2+ [extracellular] + H+ [cytosol] + homocarnosine [extracellular] | several | - | - | 24514908 Closed in the default model.
MAR07639 | D-aspartate [extracellular] + H+ [extracellular] + K+ [cytosol] + 3 Na+ [extracellular] => D-aspartate [cytosol] + H+ [cytosol] + K+ [extracellular] + 3 Na+ [cytosol] | several | - | SLC1A3 or SLC1A6 or SLC1A1 or SLC1A2 or SLC1A7 | - Closed in the default model.
MAR07640 | D-aspartate [cytosol] <=> D-aspartate [peroxisome] | several | - | - | -
D-Aspartate Transport, Extracellular | D-aspartate [cytosol] <=> D-aspartate [extracellular] | several | - | - | -
MAR07650 | ATP [cytosol] + estradiol-17beta 3-glucuronide [cytosol] + H2O [cytosol] => ADP [cytosol] + estradiol-17beta 3-glucuronide [extracellular] + H+ [cytosol] + Pi [cytosol] | several | - | ABCC4 | -
MAR07651 | estradiol-17beta 3-glucuronide [extracellular] + HCO3- [cytosol] => estradiol-17beta 3-glucuronide [cytosol] + HCO3- [extracellular] | several | - | SLCO1A2 or SLCO4A1 or SLCO1B3 or SLCO1B1 or SLCO1C1 | - Closed in the default model.
MAR07649 | estradiol-17beta 3-glucuronide [cytosol] <=> estradiol-17beta 3-glucuronide [endoplasmic reticulum] | several | - | SLCO1A2 or SLCO4A1 or SLCO1B3 or SLCO1B1 or SLCO1C1 | -
17Beta-Estradiol 3-Glucosiduronic Acid Transport by ABCa8 | ATP [cytosol] + estradiol-17beta 3-glucuronide [extracellular] + H2O [cytosol] => ADP [cytosol] + estradiol-17beta 3-glucuronide [cytosol] + H+ [cytosol] + Pi [cytosol] | several | - | ABCA8 | - Closed in the default model.
MAR07666 | biotin [extracellular] + H+ [extracellular] => biotin [cytosol] + H+ [cytosol] | several | - | SLC16A1 | -
MAR07665 | biotin [cytosol] <=> biotin [nucleus] | several | - | - | -
Release of Biotin Across the Basolatral Membrane | biotin [cytosol] => biotin [extracellular] | several | - | - | 1953660, 21749321
MAR07667 | ATP [cytosol] + biotin [extracellular] + H2O [cytosol] + 2 Na+ [extracellular] => ADP [cytosol] + biotin [cytosol] + H+ [cytosol] + 2 Na+ [cytosol] + Pi [cytosol] | several | - | SLC5A6 | -
MAR09609 | biotin [extracellular] + 2 Na+ [extracellular] => biotin [cytosol] + 2 Na+ [cytosol] | several | - | SLC5A6 | -
Biotin Transport via Sodium Symport | ATP [cytosol] + biotin [extracellular] + H2O [cytosol] + Na+ [extracellular] => ADP [cytosol] + biotin [cytosol] + H+ [cytosol] + Na+ [cytosol] + Pi [cytosol] | several | - | SLC5A6 | 10329687, 10334869, 12646417, 15561972, 9516450
Biotin Uptake (Antiport) | biotin [extracellular] + H+ [cytosol] => biotin [cytosol] + H+ [extracellular] | several | - | SLC19A3 | 14770311, 15623830 Closed in the default model.
MAR08015 | vitamin D3 [cytosol] => vitamin D3 [extracellular] | several | - | - | -
MAR08076 | 2 HCO3- [cytosol] + Na+ [cytosol] => 2 HCO3- [extracellular] + Na+ [extracellular] | several | - | SLC4A7 or SLC4A4 or SLC4A9 or SLC4A5 | - Closed in the default model.
MAR08077 | 3 HCO3- [cytosol] + Na+ [cytosol] => 3 HCO3- [extracellular] + Na+ [extracellular] | several | - | SLC4A7 or SLC4A4 or SLC4A9 or SLC4A5 | - Closed in the default model.
MAR08364 | acetone [extracellular] + H+ [extracellular] => acetone [cytosol] + H+ [cytosol] | several | - | SLC16A7 or SLC16A3 or SLC16A1 | -
MAR08365 | acetone [cytosol] + H+ [inner mitochondria] => acetone [mitochondria] + H+ [mitochondria] | several | - | SLC16A1 | -
Free Diffusion | acetone [mitochondria] => acetone [extracellular] | several | - | - | 4358819
MAR08635 | bilirubin [extracellular] + HCO3- [cytosol] => bilirubin [cytosol] + HCO3- [extracellular] | several | - | SLCO1B1 | - Closed in the default model.
MAR08922 | 2 ATP [cytosol] + 2 H2O [cytosol] + 3 L-metanephrine [cytosol] => 2 ADP [cytosol] + 2 H+ [cytosol] + 3 L-metanephrine [extracellular] + 2 Pi [cytosol] | several | - | - | -
Transport of Metanephrine | L-metanephrine [extracellular] => L-metanephrine [cytosol] | several | - | - | 24870542 Closed in the default model.
Metanephrine Secretion via Secretory Vesicle (ATP Driven) | ATP [cytosol] + H2O [cytosol] + L-metanephrine [cytosol] => ADP [cytosol] + H+ [cytosol] + L-metanephrine [extracellular] + Pi [cytosol] | several | 1.1.1.37 | - | - Closed in the default model.
MAR08923 | ATP [cytosol] + H2O [cytosol] + phylloquinone [extracellular] => ADP [cytosol] + H+ [cytosol] + phylloquinone [cytosol] + Pi [cytosol] | several | - | - | - Closed in the default model.
Transport of Vitamin K into Lymph | phylloquinone [cytosol] => phylloquinone [extracellular] | several | - | - | 18841274 Closed in the default model.
MAR08929 | D-proline [extracellular] + H+ [extracellular] => D-proline [cytosol] + H+ [cytosol] | several | - | SLC36A1 | - Closed in the default model.
D-Proline Transport, Extracellular | D-proline [cytosol] => D-proline [extracellular] | several | - | - | - Closed in the default model.
MAR08932 | HCO3- [cytosol] + prostaglandin D2 [extracellular] => HCO3- [extracellular] + prostaglandin D2 [cytosol] | several | - | SLCO2A1 | - Closed in the default model.
MAR09178 | etiocholanolone [cytosol] <=> etiocholanolone [extracellular] | several | - | - | -
MAR09180 | D-ornithine [cytosol] <=> D-ornithine [extracellular] | several | - | - | -
MAR09195 | creatinine [cytosol] <=> creatinine [extracellular] | several | - | SLC22A2 | -
MAR09619 | creatinine [extracellular] + H+ [extracellular] => creatinine [cytosol] + H+ [cytosol] | several | - | SLC47A1 or SLC47A2 | - Closed in the default model.
MAR09649 | coproporphyrin I [cytosol] <=> coproporphyrin I [extracellular] | several | - | - | -
Transport by OATP1B Carriers into Extracellular Space | coproporphyrin I [extracellular] + HCO3- [cytosol] => coproporphyrin I [cytosol] + HCO3- [extracellular] | several | - | SLCO1B3 or SLCO1B1 | 26383540 Closed in the default model.
Transport by Atb Binding Cassette Transporter ABCc2 into Extracellular Space | ATP [cytosol] + coproporphyrin I [cytosol] + H2O [cytosol] => ADP [cytosol] + coproporphyrin I [extracellular] + H+ [cytosol] + Pi [cytosol] | several | 3.6.3.44 | ABCC2 | 19656454 Closed in the default model.
MAR09650 | coproporphyrin III [cytosol] <=> coproporphyrin III [extracellular] | several | - | - | -
Transport by OATP1B Carriers into Extracellular Space | coproporphyrin III [extracellular] + HCO3- [cytosol] => coproporphyrin III [cytosol] + HCO3- [extracellular] | several | 3.6.3.44 | SLCO1B3 or SLCO1B1 or SLCO2B1 | 26383540 Closed in the default model.
Transport by Atb Binding Cassette Transporter ABCc2 into Extracellular Space | ATP [cytosol] + coproporphyrin III [cytosol] + H2O [cytosol] => ADP [cytosol] + coproporphyrin III [extracellular] + H+ [cytosol] + Pi [cytosol] | several | - | ABCC2 or ABCB6 | 19656454, 25573285 Closed in the default model.
MAR02116 | vitamin D3 [cytosol] + H+ [inner mitochondria] => H+ [mitochondria] + vitamin D3 [mitochondria] | several | - | FOSL1 | -
Vitamin D3 Transport from Mitochondria | vitamin D3 [mitochondria] => vitamin D3 [cytosol] | several | - | - | -
Vitamin D3 Transport in Mitochondria | vitamin D3 [cytosol] => vitamin D3 [mitochondria] | several | - | - | - Closed in the default model.
MAR02127 | calcitriol [cytosol] <=> calcitriol [mitochondria] | several | - | - | -
MAR02141 | calcitriol + H+ + NADPH + O2 => calcitetrol + H2O + NADP+ | mitochondria | 1.14.13.126 | CYP24A1 | -
MAR04743 | 5-aminolevulinate [cytosol] <=> 5-aminolevulinate [mitochondria] | several | - | - | -
MAR06332 | ATP [mitochondria] + dADP [cytosol] => ATP [cytosol] + dADP [mitochondria] | several | - | SLC25A19 | 14598172 Closed in the default model.
MAR07804 | dADP [mitochondria] + dCDP [cytosol] => dADP [cytosol] + dCDP [mitochondria] | several | - | SLC25A19 | - Closed in the default model.
MAR06335 | ADP [mitochondria] + dADP [cytosol] => ADP [cytosol] + dADP [mitochondria] | several | - | SLC25A19 | 14598172 Closed in the default model.
MAR07806 | dADP [mitochondria] + dGDP [cytosol] => dADP [cytosol] + dGDP [mitochondria] | several | - | SLC25A19 | - Closed in the default model.
MAR07812 | dADP [cytosol] + dUDP [mitochondria] => dADP [mitochondria] + dUDP [cytosol] | several | - | SLC25A19 | - Closed in the default model.
MAR07831 | dADP [mitochondria] + dUTP [cytosol] => dADP [cytosol] + dUTP [mitochondria] | several | - | SLC25A19 | - Closed in the default model.
MAR07820 | dADP [cytosol] + dTDP [mitochondria] => dADP [mitochondria] + dTDP [cytosol] | several | - | SLC25A19 | - Closed in the default model.
MAR07838 | dADP [mitochondria] + dTTP [cytosol] => dADP [cytosol] + dTTP [mitochondria] | several | - | SLC25A19 | - Closed in the default model.
MAR07844 | dADP [mitochondria] + dCTP [cytosol] => dADP [cytosol] + dCTP [mitochondria] | several | - | SLC25A19 | - Closed in the default model.
MAR07847 | dADP [mitochondria] + dGTP [cytosol] => dADP [cytosol] + dGTP [mitochondria] | several | - | SLC25A19 | - Closed in the default model.
MAR07854 | dADP [mitochondria] + dATP [cytosol] => dADP [cytosol] + dATP [mitochondria] | several | - | SLC25A19 | - Closed in the default model.
MAR07808 | dTDP [cytosol] + dUDP [mitochondria] => dTDP [mitochondria] + dUDP [cytosol] | several | - | SLC25A19 | - Closed in the default model.
MAR07818 | dGDP [cytosol] + dTDP [mitochondria] => dGDP [mitochondria] + dTDP [cytosol] | several | - | SLC25A19 | - Closed in the default model.
MAR07829 | dGDP [mitochondria] + dUTP [cytosol] => dGDP [cytosol] + dUTP [mitochondria] | several | - | SLC25A19 | - Closed in the default model.
MAR06333 | ATP [mitochondria] + dGDP [cytosol] => ATP [cytosol] + dGDP [mitochondria] | several | - | SLC25A19 | 14598172 Closed in the default model.
MAR07837 | dGDP [mitochondria] + dTTP [cytosol] => dGDP [cytosol] + dTTP [mitochondria] | several | - | SLC25A19 | - Closed in the default model.
MAR06336 | ADP [mitochondria] + dGDP [cytosol] => ADP [cytosol] + dGDP [mitochondria] | several | - | SLC25A19 | 14598172 Closed in the default model.
MAR07843 | dCTP [cytosol] + dGDP [mitochondria] => dCTP [mitochondria] + dGDP [cytosol] | several | - | SLC25A19 | - Closed in the default model.
MAR07810 | dGDP [cytosol] + dUDP [mitochondria] => dGDP [mitochondria] + dUDP [cytosol] | several | - | SLC25A19 | - Closed in the default model.
MAR07851 | dGDP [mitochondria] + dGTP [cytosol] => dGDP [cytosol] + dGTP [mitochondria] | several | - | SLC25A19 | - Closed in the default model.
MAR07824 | dCDP [mitochondria] + dGDP [cytosol] => dCDP [cytosol] + dGDP [mitochondria] | several | - | SLC25A19 | - Closed in the default model.
MAR07814 | dCDP [cytosol] + dUDP [mitochondria] => dCDP [mitochondria] + dUDP [cytosol] | several | - | SLC25A19 | - Closed in the default model.
MAR07830 | dATP [cytosol] + dCDP [mitochondria] => dATP [mitochondria] + dCDP [cytosol] | several | - | SLC25A19 | - Closed in the default model.
MAR07822 | dCDP [cytosol] + dTDP [mitochondria] => dCDP [mitochondria] + dTDP [cytosol] | several | - | SLC25A19 | - Closed in the default model.
MAR07832 | dCDP [mitochondria] + dUTP [cytosol] => dCDP [cytosol] + dUTP [mitochondria] | several | - | SLC25A19 | - Closed in the default model.
MAR07825 | ADP [mitochondria] + dCDP [cytosol] => ADP [cytosol] + dCDP [mitochondria] | several | - | SLC25A19 | - Closed in the default model.
MAR07840 | dCDP [mitochondria] + dTTP [cytosol] => dCDP [cytosol] + dTTP [mitochondria] | several | - | SLC25A19 | - Closed in the default model.
MAR07826 | ATP [mitochondria] + dCDP [cytosol] => ATP [cytosol] + dCDP [mitochondria] | several | - | SLC25A19 | - Closed in the default model.
MAR07841 | dCDP [mitochondria] + dCTP [cytosol] => dCDP [cytosol] + dCTP [mitochondria] | several | - | SLC25A19 | - Closed in the default model.
MAR07852 | dCDP [mitochondria] + dGTP [cytosol] => dCDP [cytosol] + dGTP [mitochondria] | several | - | SLC25A19 | - Closed in the default model.
MAR07815 | ATP [mitochondria] + dTDP [cytosol] => ATP [cytosol] + dTDP [mitochondria] | several | - | SLC25A19 | - Closed in the default model.
MAR07827 | dTDP [mitochondria] + dUTP [cytosol] => dTDP [cytosol] + dUTP [mitochondria] | several | - | SLC25A19 | - Closed in the default model.
MAR07816 | ADP [mitochondria] + dTDP [cytosol] => ADP [cytosol] + dTDP [mitochondria] | several | - | SLC25A19 | - Closed in the default model.
MAR07836 | dTDP [mitochondria] + dTTP [cytosol] => dTDP [cytosol] + dTTP [mitochondria] | several | - | SLC25A19 | - Closed in the default model.
MAR07856 | dTDP [cytosol] => dTDP [nucleus] | several | - | - | - Closed in the default model.
MAR07848 | dATP [cytosol] + dTDP [mitochondria] => dATP [mitochondria] + dTDP [cytosol] | several | - | SLC25A19 | - Closed in the default model.
MAR07850 | dGTP [cytosol] + dTDP [mitochondria] => dGTP [mitochondria] + dTDP [cytosol] | several | - | SLC25A19 | -
MAR06334 | ATP [mitochondria] + dUDP [cytosol] => ATP [cytosol] + dUDP [mitochondria] | several | - | SLC25A19 | 14598172
MAR07828 | dUDP [mitochondria] + dUTP [cytosol] => dUDP [cytosol] + dUTP [mitochondria] | several | - | SLC25A19 | - Closed in the default model.
MAR06337 | ADP [mitochondria] + dUDP [cytosol] => ADP [cytosol] + dUDP [mitochondria] | several | - | SLC25A19 | 14598172 Closed in the default model.
MAR07835 | dTTP [cytosol] + dUDP [mitochondria] => dTTP [mitochondria] + dUDP [cytosol] | several | - | SLC25A19 | - Closed in the default model.
MAR07858 | dUDP [cytosol] <=> dUDP [nucleus] | several | - | - | -
MAR07839 | dATP [cytosol] + dUDP [mitochondria] => dATP [mitochondria] + dUDP [cytosol] | several | - | SLC25A19 | - Closed in the default model.
MAR07842 | dCTP [cytosol] + dUDP [mitochondria] => dCTP [mitochondria] + dUDP [cytosol] | several | - | SLC25A19 | - Closed in the default model.
MAR07849 | dGTP [cytosol] + dUDP [mitochondria] => dGTP [mitochondria] + dUDP [cytosol] | several | - | SLC25A19 | - Closed in the default model.
MAR07853 | dATP [cytosol] + dGDP [mitochondria] => dATP [mitochondria] + dGDP [cytosol] | several | - | SLC25A19 | - Closed in the default model.
MAR09179 | D-ornithine [cytosol] <=> D-ornithine [peroxisome] | several | - | - | -
Transport of Ornithine, Peroxisomal | D-ornithine [peroxisome] + H+ [cytosol] => D-ornithine [cytosol] + H+ [peroxisome] | several | - | - | 12807890 Closed in the default model.
Transport of Ornithine, Extracellular Space | D-ornithine [cytosol] + H+ [extracellular] => D-ornithine [extracellular] + H+ [cytosol] | several | - | - | 12807890 Closed in the default model.
MAR05424 | N-acetylneuraminate [cytosol] <=> N-acetylneuraminate [nucleus] | several | - | - | -
MAR08828 | PI pool [cytosol] <=> PI pool [nucleus] | several | - | - | -
MAR08894 | GMP [cytosol] => GMP [nucleus] | several | - | - | - Closed in the default model.
MAR07196 | H+ [cytosol] + N-acetylneuraminate [cytosol] <=> H+ [lysosome] + N-acetylneuraminate [lysosome] | several | - | SLC17A5 | -
MAR07727 | GMP [cytosol] <=> GMP [lysosome] | several | - | - | -
MAR07331 | GMP [cytosol] <=> GMP [Golgi apparatus] | several | - | - | -
MAR07733 | GDP-L-fucose [cytosol] + GMP [Golgi apparatus] <=> GDP-L-fucose [Golgi apparatus] + GMP [cytosol] | several | - | SLC35C1 | -
MAR01672 | 7alpha-hydroxycholest-4-en-3-one [cytosol] => 7alpha-hydroxycholest-4-en-3-one [endoplasmic reticulum] | several | - | - | 12543708 Closed in the default model.
Active Transport | 7alpha-hydroxycholest-4-en-3-one [endoplasmic reticulum] + ATP [endoplasmic reticulum] + H2O [endoplasmic reticulum] => 7alpha-hydroxycholest-4-en-3-one [cytosol] + ADP [endoplasmic reticulum] + H+ [endoplasmic reticulum] + Pi [endoplasmic reticulum] | several | - | - | 12543708 Closed in the default model.
Transport of 7Alpha-Hydroxycholest-4-En-3-One, Active Transport | 7alpha-hydroxycholest-4-en-3-one [cytosol] + ATP [cytosol] + H2O [cytosol] => ADP [cytosol] + H+ [cytosol] + Pi [cytosol] + 7alpha-hydroxycholest-4-en-3-one [extracellular] | several | - | ABCB11 or ABCC3 or ABCC11 | 19498215 Closed in the default model.
Transport of 7Alpha-Hydroxycholest-4-En-3-One, Sodium Symport | 7alpha-hydroxycholest-4-en-3-one [cytosol] + Na+ [cytosol] => Na+ [extracellular] + 7alpha-hydroxycholest-4-en-3-one [extracellular] | several | - | SLC10A1 | 19498215 Closed in the default model.
MAR05203 | apoB100 [cytosol] => apoB100 [endoplasmic reticulum] | several | - | - | 12006608 Closed in the default model.
MAR05211 | apoE [cytosol] => apoE [endoplasmic reticulum] | several | - | - | 12006608 Closed in the default model.
MAR09177 | etiocholanolone [cytosol] <=> etiocholanolone [endoplasmic reticulum] | several | - | - | -
Transport of 3Alpha-Hydroxy-5Beta-Androstan-17-One, Endoplasmatic Reticulum | ATP [cytosol] + etiocholanolone [endoplasmic reticulum] + H2O [cytosol] => ADP [cytosol] + etiocholanolone [cytosol] + H+ [cytosol] + Pi [cytosol] | several | - | - | 15290871 Closed in the default model.
Transport of 3Alpha-Hydroxy-5Beta-Androstan-17-One, Extracellular | ATP [cytosol] + etiocholanolone [cytosol] + H2O [cytosol] => ADP [cytosol] + etiocholanolone [extracellular] + H+ [cytosol] + Pi [cytosol] | several | - | ABCB1 | 15290871
Transport of Pristanoyl Coenzyme A, Peroxisomal | Pristanoyl Coenzyme A [peroxisome] => Pristanoyl Coenzyme A [cytosol] | several | - | - | - Closed in the default model.
Transport of Pristanoylcoa from Cytosol to Peroxisomes. | ATP [cytosol] + H2O [cytosol] + Pristanoyl Coenzyme A [cytosol] => ADP [cytosol] + H+ [cytosol] + Pi [cytosol] + Pristanoyl Coenzyme A [peroxisome] | several | - | ABCD3 | 11356164
Phosphatidylserine Flippase | ATP [cytosol] + H2O [cytosol] + PS-LD pool [extracellular] => ADP [cytosol] + H+ [cytosol] + Pi [cytosol] + PS-LD pool [cytosol] | several | - | ATP8A1 or ATP10A | 10198212, 10856717, 11353404
Phosphatidylserine Flippase | ATP [cytosol] + H2O [cytosol] + PS-LD pool [cytosol] => ADP [cytosol] + H+ [cytosol] + Pi [cytosol] + PS-LD pool [mitochondria] | several | - | ATP8A1 or ATP10A | 10198212, 10856717, 11353404
Phosphatidylserine Transport by ABCa1 | ATP [cytosol] + H2O [cytosol] + PS-LD pool [cytosol] => ADP [cytosol] + H+ [cytosol] + Pi [cytosol] + PS-LD pool [extracellular] | several | - | ABCA1 | -
Transport of Phosphatidylserine | PS-LD pool [extracellular] => PS-LD pool [cytosol] | several | 2.7.8.8 | - | - Closed in the default model.
Cholesterol Ester Transporter | cholesterol-ester pool [extracellular] => cholesterol-ester pool [cytosol] | several | - | - | 12840657 Closed in the default model.
Transport of Cholesterol Ester | cholesterol-ester pool [cytosol] => cholesterol-ester pool [extracellular] | several | - | - | -
Free Diffusion | HCO3- [cytosol] => HCO3- [mitochondria] | several | - | - | 911815 Closed in the default model.
Release of B12 by SIMPle Diffusion | cobamide-coenzyme [cytosol] => cobamide-coenzyme [extracellular] | several | - | - | - Closed in the default model.
Transport of Adenosylcobalamin into the Intestine | cobamide-coenzyme [extracellular] => cobamide-coenzyme [cytosol] | several | - | CUBN and CBLIF and AMN | 19832808 Closed in the default model.
Transport of Glycylproline by the Apical Pept1 Amino Acid Transporters | H+ [extracellular] + Glycylproline [extracellular] => H+ [cytosol] + Glycylproline [cytosol] | several | - | SLC15A1 | 7858848, 14965252, 14977407, 10330047 Closed in the default model.
Transport of Glycylproline | Glycylproline [cytosol] <=> Glycylproline [extracellular] | several | - | - | 24870542
Transport of Leucylleucine by the Apical Pept1 Amino Acid Transporters | H+ [extracellular] + Leucylleucine [extracellular] => H+ [cytosol] + Leucylleucine [cytosol] | several | - | SLC15A1 | 7858848, 14965252, 14977407, 10330047 Closed in the default model.
Transport of Leucylleucine, Reversible | Leucylleucine [cytosol] <=> Leucylleucine [extracellular] | several | - | - | 24870542
Transport of Prolylglycine by the Apical Pept1 Amino Acid Transporters | H+ [extracellular] + L-Prolinylglycine [extracellular] => H+ [cytosol] + L-Prolinylglycine [cytosol] | several | - | SLC15A1 | 7858848, 14965252, 14977407, 10330047
Transport of Prolylglycine | L-Prolinylglycine [cytosol] => L-Prolinylglycine [extracellular] | several | - | - | 24870542 Closed in the default model.
Vitamin Transport by ABCa4 | ATP [cytosol] + H2O [cytosol] + retinal [extracellular] => ADP [cytosol] + H+ [cytosol] + Pi [cytosol] + retinal [cytosol] | several | - | ABCA4 | - Closed in the default model.
Transport of Retinal | retinal [cytosol] <=> retinal [extracellular] | several | - | - | 24870542
Transport of O-Propanoylcarnitine | Na+ [cytosol] + O-propanoylcarnitine [cytosol] => Na+ [extracellular] + O-propanoylcarnitine [extracellular] | several | - | SLC22A5 | - Closed in the default model.
Transport of O-Propanoylcarnitine | O-propanoylcarnitine [extracellular] <=> O-propanoylcarnitine [cytosol] | several | - | - | -
Transport of O-Propanoylcarnitine, Sodium Symport | O-propanoylcarnitine [cytosol] => O-propanoylcarnitine [extracellular] | several | - | - | - Closed in the default model.
Transport of 6Z,9Z-Octadecadienoylcarnitine | (6Z,9Z)-octadecadienoylcarnitine [cytosol] + Na+ [cytosol] => Na+ [extracellular] + (6Z,9Z)-octadecadienoylcarnitine [extracellular] | several | - | SLC22A5 | - Closed in the default model.
Transport of 6Z,9Z-Octadecadienoylcarnitine | (6Z,9Z)-octadecadienoylcarnitine [extracellular] <=> (6Z,9Z)-octadecadienoylcarnitine [cytosol] | several | - | - | -
Transport of L-Oleoylcarnitine | Na+ [cytosol] + octadecenoylcarnitine(5) [cytosol] => Na+ [extracellular] + octadecenoylcarnitine(5) [extracellular] | several | - | SLC22A5 | - Closed in the default model.
Transport of L-Oleoylcarnitine | octadecenoylcarnitine(5) [extracellular] <=> octadecenoylcarnitine(5) [cytosol] | several | - | - | -
Transport of O-Octadecanoyl-R-Carnitine | Na+ [cytosol] + stearoylcarnitine [cytosol] => Na+ [extracellular] + stearoylcarnitine [extracellular] | several | - | SLC22A5 | - Closed in the default model.
Transport of O-Octadecanoyl-R-Carnitine | stearoylcarnitine [extracellular] <=> stearoylcarnitine [cytosol] | several | - | - | -
Transport of Palmitoleoyl-Carnitine | Na+ [cytosol] + palmitoleoyl-carnitine [cytosol] => Na+ [extracellular] + palmitoleoyl-carnitine [extracellular] | several | - | SLC22A5 | - Closed in the default model.

Subsystem: Transport reactions